AGORA2 Enterococcus faecium E0120: Drug metabolism
Organism: Enterococcus faecium E0120
4 reactions and 2 genes.

reaction | equation | compartment | EC | gene rule | PMID
CAP_NR: Chloramphenicol Microbiota nitroreduction | Chloramphenicol + H+ + NADPH <-> H2O + NADP+ + Nitrosochloramphenicol | cytosol | - | 1138881.3.2473.peg | -
CZP_NR: Clonazepam Microbiota nitroreduction | Clonazepam + 3 H+ + 3 NADPH <-> 7-Aminoclonazepam + 2 H2O + 3 NADP+ | cytosol | - | 1138881.3.2473.peg | -
DFDCYTDD: Cytidine Deaminase (Gemcitabine) | Gemcitabine + H2O + H+ -> 2,2-Difluorodeoxyuridine + Ammonium | cytosol | - | 1138881.3.1434.peg | -
NZP_NR: Nitrazepam Microbiota nitroreduction | 3 H+ + 3 NADPH + Nitrazepam, Benzalin, Neozepam <-> 7-Amino Nitrozepam + 2 H2O + 3 NADP+ | cytosol | - | 1138881.3.2473.peg | -